E. coli iJR904 (bioasp/meneco-pp): Murein Biosynthesis
Organism: an organism or community that the file does not name
9 reactions.
The model file names no subsystems; reactions are grouped by the subsystem or pathway that their identifiers have in BiGG, VMH, KEGG or MetaCyc, so a group may be only a fragment of its pathway.

1. Murein crosslinking transpeptidase 1A:(A2pm->D-ala) (periplasm) (MCTP1App)
   Two linked disacharide pentapeptide murein units (uncrosslinked, middle of chain) → Two disacharide linked murein units, pentapeptide crosslinked tetrapeptide (A2pm->D-ala) (middle of chain) + ala-D  (periplasm)

2. Murein L,D-carboxypeptidase (murein5px4p) (periplasm) (MLDCP1App), EC 3.4.17.13
   H2O + Two disacharide linked murein units, pentapeptide crosslinked tetrapeptide (A2pm->D-ala) (middle of chain) → D-Alanyl-D-alanine + Two disacharide linked murein units, tripeptide crosslinked tetrapeptide (A2pm->D-ala) (middle of chain)  (periplasm)

3. Murein crosslinking transpeptidase 1A:(A2pm->D-ala) (periplasm) (MCTP2App)
   Three linked disacharide pentapeptide murein units (uncrosslinked, middle of chain) → Three disacharide linked murein units (pentapeptide crosslinked tetrapeptide (A2pm->D-ala) tetrapeptide corsslinked tetrapeptide (A2pm->D-ala)) (middle of chain) + 2 ala-D  (periplasm)

4. Murein D,D-carboxypeptidase (murein5px4px4p) (periplasm) (MDDCP2pp), EC 3.4.16.4
   H2O + Three disacharide linked murein units (pentapeptide crosslinked tetrapeptide (A2pm->D-ala) tetrapeptide corsslinked tetrapeptide (A2pm->D-ala)) (middle of chain) → Three disacharide linked murein units (tetrapeptide crosslinked tetrapeptide (A2pm->D-ala) & tetrapeptide corsslinked tetrapeptide (A2pm->D-ala)) (middle of chain) + ala-D  (periplasm)

5. Murein L,D-carboxypeptidase (murein4p4p) (periplasm) (MLDCP1Bpp), EC 3.4.17.13
   H2O + Two linked disacharide tetrapeptide murein units (uncrosslinked, middle of chain) → Two linked disacharide tetrapeptide and tripeptide murein units (uncrosslinked, middle of chain) + ala-D  (periplasm)

6. Murein L,D-carboxypeptidase (murein4p3p) (periplasm) (MLDCP2Bpp), EC 3.4.17.13
   H2O + Two linked disacharide tetrapeptide and tripeptide murein units (uncrosslinked, middle of chain) → Two linked disacharide tripeptide murein units (uncrosslinked, middle of chain) + ala-D  (periplasm)

7. Murein L,D-carboxypeptidase (murein5p5p) (periplasm) (MLDCP2App), EC 3.4.17.13
   H2O + Two linked disacharide pentapeptide murein units (uncrosslinked, middle of chain) → D-Alanyl-D-alanine + Two linked disacharide pentapeptide and tripeptide murein units (uncrosslinked, middle of chain)  (periplasm)

8. Murein D,D-carboxypeptidase (murein5p3p) (periplasm) (MDDCP5pp), EC 3.4.16.4
   H2O + Two linked disacharide pentapeptide and tripeptide murein units (uncrosslinked, middle of chain) → Two linked disacharide tetrapeptide and tripeptide murein units (uncrosslinked, middle of chain) + ala-D  (periplasm)

9. Murein L,D-carboxypeptidase (murein5px3p) (periplasm) (MLDCP3App), EC 3.4.17.13
   H2O + Two disacharide linked murein units, pentapeptide corsslinked tripeptide (A2pm->A2pm) (middle of chain) → D-Alanyl-D-alanine + Two disacharide linked murein units, tripeptide crosslinked tripeptide (A2pm->A2pm) (middle of chain)  (periplasm)